L-asparagine biosynthesis III (tRNA-dependent) in an organism or community that the file does not name
Subsystem of PC (cumbof/muODE), a genome-scale metabolic model of an organism or community that the file does not name. It holds 6 reactions and 2 genes.

- H2O + L-Glutamine => L-Glutamate + NH3 in the cytosol. L-Glutamine amidohydrolase (EC 3.5.1.38, 3.5.1.2), encoded by CP102288_1_990.
- H2O + L-Asparagine => NH3 + L-Aspartate in the cytosol. L-Asparagine amidohydrolase (EC 3.5.1.38, 3.5.1.2), encoded by CP102288_1_990.
- L-Aspartate => NH3 + Fumarate in the cytosol. L-Aspartate ammonia-lyase (EC 3.5.1.38, 3.5.1.2), encoded by CP102288_1_990.
- ATP + L-Aspartate + tRNA(Asn) => H+ + AMP + PPi + Asp-tRNA(Asn) in the cytosol. L-Aspartate:tRNAAsn ligase (AMP-forming) (EC 6.1.1.23, 6.1.1.12), encoded by CP102288_1_1049.
- ATP + L-Aspartate + tRNA(Asp) <=> H+ + AMP + PPi + L-Aspartyl-tRNA(Asp) in the cytosol. L-Aspartate:tRNA(Asp) ligase (AMP-forming) (EC 6.1.1.23, 6.1.1.12), encoded by CP102288_1_1049.
- H2O + D-Glutamine => NH3 + D-Glutamate in the cytosol. D-Glutamine amidohydrolase (EC 3.5.1.38, 3.5.1.2), encoded by CP102288_1_990.